De Novo Triacylglycerol Biosynthesis TG(18:1(9Z)/18:1(9Z)/24:1(15Z)) (SMP0075147, PW076163)

Organism: Bos taurus
Category: Metabolic

Summary:
A triglyceride (TG, triacylglycerol, TAG, or triacylglyceride) is an ester derived from glycerol and three fatty acids. Triglycerides are the main constituents of body fat in humans and other animals, as well as vegetable fat. They are also present in the blood to enable the bidirectional transference of adipose fat and blood glucose from the liver, and are a major component of human skin oils (Wikipedia). De novo biosynthesis of triglycerides is also known as the phosphatidic acid pathway, and it is mainly associated with the liver and adipose tissue. All membrane-localized enzymes are coloured dark green in the image. First, dihydroxyacetone phosphate (or glycerone phosphate) from glycolysis is used by the cytosolic enzyme glycerol-3-phosphate dehydrogenase [NAD(+)] to synthesize sn-glycerol 3-phosphate. Second, the mitochondrial outer membrane enzyme glycerol-3-phosphate acyltransferase esterifies an acyl-group to the sn-1 position of sn-glycerol 3-phosphate to form 1-acyl-sn-glycerol 3-phosphate (lysophosphatidic acid or LPA). The next three steps are localized to the endoplasmic reticulum membrane. The enzyme 1-acyl-sn-glycerol-3-phosphate acyltransferase converts LPA into phosphatidic acid (1,2-diacyl-sn-glycerol 3-phosphate) by esterifying an acyl-group to the sn-2 position of the glycerol backbone. Next, magnesium-dependent phosphatidate phosphatase catalyzes the conversion of phosphatidic acid into diacylglycerol. Last, the enzyme diacylglycerol O-acyltransferase synthesizes triacylglycerol from diacylglycerol and a fatty acyl-CoA.

Steps:
1. NADH + Dihydroxyacetone phosphate + Hydrogen Ion => NAD + Glycerol 3-phosphate; catalysed by Glycerol-3-phosphate dehydrogenase [NAD(+)], cytoplasmic (GPD1)
2. Oleoyl-CoA + Glycerol 3-phosphate => Coenzyme A + LPA(18:1(9Z)/0:0); catalysed by Dihydroxyacetone phosphate acyltransferase (GNPAT)
3. Transport: LPA(18:1(9Z)/0:0) [Mitochondrial Outer Membrane] => LPA(18:1(9Z)/0:0) [Endoplasmic Reticulum Membrane]
4. LPA(18:1(9Z)/0:0) + Oleoyl-CoA => Coenzyme A + PA(18:1(9Z)/18:1(9Z)); catalysed by 1-acyl-sn-glycerol-3-phosphate acyltransferase alpha (AGPAT1)
5. Water + PA(18:1(9Z)/18:1(9Z)) => DG(18:1(9Z)/18:1(9Z)/0:0) + Phosphate; catalysed by Lipin 1 (LPIN1)
6. Nervonoyl-CoA + DG(18:1(9Z)/18:1(9Z)/0:0) => Coenzyme A + TG(18:1(9Z)/18:1(9Z)/24:1(15Z)); catalysed by Diacylglycerol O-acyltransferase 1 (DGAT1)

Linked pathways:
Glycolysis via Dihydroxyacetone phosphate

Proteins:
Glycerol-3-phosphate dehydrogenase [NAD(+)], cytoplasmic (GPD1, Q5EA88); Dihydroxyacetone phosphate acyltransferase (GNPAT, A4IF87); Lipin 1 (LPIN1, E1BPE8); Diacylglycerol O-acyltransferase 1 (DGAT1, Q8MK44); 1-acyl-sn-glycerol-3-phosphate acyltransferase alpha (AGPAT1, Q95JH2)

Metabolites:
Coenzyme A; DG(18:1(9Z)/18:1(9Z)/0:0); Dihydroxyacetone phosphate; Glycerol 3-phosphate; Hydrogen Ion; LPA(18:1(9Z)/0:0); NAD; NADH; Nervonoyl-CoA; Oleoyl-CoA; PA(18:1(9Z)/18:1(9Z)); Phosphate; TG(18:1(9Z)/18:1(9Z)/24:1(15Z)); Water